Lipoic acid metabolism in Streptococcus pneumoniae (strain AP200)
Subsystem of Path2Models BMID000000142041, a genome-scale metabolic model of Streptococcus pneumoniae (strain AP200). It holds 2 reactions and 2 genes.
The model assigns no subsystems; reactions are grouped by the KEGG pathway of their KEGG reaction, so a group may be only a fragment of its pathway. Arrows are two-way because the pipeline did not curate directions.

reaction | equation | compartment | EC | gene rule | PMID
MNXR60509_i: R07771 | AMP + a [lipoyl-carrier protein] N6-lipoyl-L-lysine ⇌ lipoyl-AMP(1-) + apoprotein | intracellular | 2.7.7.63 | SPAP_1054 | -
MNXR8719_i: ATP:lipoate adenylyltransferase | H(+) + lipoate + ATP ⇌ diphosphate(3-) + lipoyl-AMP(1-) | intracellular | 2.7.7.63 | SPAP_1054 or MetaCyc_GHDB_1052_MONOMER | -